Cardiolipin Biosynthesis CL(16:0/20:2(11Z,14Z)/22:5(4Z,7Z,10Z,13Z,16Z)/20:2(11Z,14Z)) (SMP0207148)

Organism: Homo sapiens
Category: Metabolic

Summary
Cardiolipin (CL) is an important component of the inner mitochondrial membrane where it constitutes about 20% of the total lipid composition. It is essential for the optimal function of numerous enzymes that are involved in mitochondrial energy metabolism (Wikipedia). Cardiolipin biosynthesis occurs mainly in the mitochondria, but there also exists an alternative synthesis route for CDP-diacylglycerol that takes place in the endoplasmic reticulum. This second route may supplement this pathway. All membrane-localized enzymes are coloured dark green in the image. First, dihydroxyacetone phosphate (or glycerone phosphate) from glycolysis is used by the cytosolic enzyme glycerol-3-phosphate dehydrogenase [NAD(+)] to synthesize sn-glycerol 3-phosphate. Second, the mitochondrial outer membrane enzyme glycerol-3-phosphate acyltransferase esterifies an acyl-group to the sn-1 position of sn-glycerol 3-phosphate to form 1-acyl-sn-glycerol 3-phosphate (lysophosphatidic acid or LPA). Third, the enzyme 1-acyl-sn-glycerol-3-phosphate acyltransferase converts LPA into phosphatidic acid (PA or 1,2-diacyl-sn-glycerol 3-phosphate) by esterifying an acyl-group to the sn-2 position of the glycerol backbone. PA is then transferred to the inner mitochondrial membrane to continue cardiolipin synthesis. Fourth, magnesium-dependent phosphatidate cytidylyltransferase catalyzes the conversion of PA into CDP-diacylglycerol. Fifth, CDP-diacylglycerol--glycerol-3-phosphate 3-phosphatidyltransferase synthesizes phosphatidylglycerophosphate (PGP). Sixth, phosphatidylglycerophosphatase and protein-tyrosine phosphatase dephosphorylates PGP to form phosphatidylglycerol (PG). Last, cardiolipin synthase catalyzes the synthesis of cardiolipin by transferring a phosphatidyl group from a second CDP-diacylglycerol to PG. It requires a divalent metal cation cofactor.

Reactions among these elements
1. Dihydroxyacetone phosphate + NADH => Glycerol 3-phosphate + NAD; catalysed by Glycerol-3-phosphate dehydrogenase [NAD(+)], cytoplasmic (GPD1)
2. LysoPA(16:0/0:0) + Eicosadienoyl-CoA => Coenzyme A + PA(16:0/20:2(11Z,14Z)); catalysed by 1-Acyl-sn-glycerol-3-phosphate acyltransferase epsilon

Proteins
Glycerol-3-phosphate dehydrogenase [NAD(+)], cytoplasmic (GPD1, P21695); 1-Acyl-sn-glycerol-3-phosphate acyltransferase epsilon (AGPAT5, Q9NUQ2); Phosphatidate cytidylyltransferase 2 (CDS2, O95674); CDP-diacylglycerol--glycerol-3-phosphate 3-phosphatidyltransferase, mitochondrial (PGS1, Q32NB8); Phosphatidylglycerophosphatase and protein-tyrosine phosphatase 1 (PTPMT1, Q8WUK0); Cardiolipin synthase (CRLS1, Q9UJA2); Glycerol-3-phosphate acyltransferase

Genes in the diagram
GPAM

Metabolites
Coenzyme A; Cytidine monophosphate; Cytidine triphosphate; Dihydroxyacetone phosphate; Eicosadienoyl-CoA; Glycerol 3-phosphate; Hydrogen Ion; LysoPA(16:0/0:0); NAD; NADH; PA(16:0/20:2(11Z,14Z)); PG(16:0/16:0); Phosphate; Pyrophosphate; Water

References
PMID 16678169, PMID 21173190, PMID 22409430, PMID 16460752, PMID 24549054, PMID 7772607, PMID 14702039, PMID 17974005